# Pentose and glucuronate interconversions - Agarivorans sp. QJM3NY_29
KEGG pathway agaq00040
Organism: Agarivorans sp. QJM3NY_29 (Prokaryotes > Bacteria > other Gammaproteobacteria > Agarivorans)
Derived from the reference map by orthology, which does not show that the pathway is active here.
Only part of this genome's gene assignments is listed here.
Class: Metabolism > Carbohydrate metabolism

## Reactions
* 2-Dehydro-3-deoxy-D-gluconate <=> (4S)-4,6-Dihydroxy-2,5-dioxohexanoate. 2-Dehydro-3-deoxy-D-gluconate + NAD+ <=> (4S)-4,6-Dihydroxy-2,5-dioxohexanoate + NADH + H+ (R01542, EC 1.1.1.127). Catalysed by 2-dehydro-3-deoxy-D-gluconate 5-dehydrogenase: kduD (ACRRS0_03910), kduD (ACRRS0_04060).
